1895719.0 (lanl/friendlyNets): Sulfur metabolism
Organism: Bacteroidales bacterium 45-6
4 reactions and 5 genes.
The model file names no subsystems; reactions are grouped by the subsystem or pathway that their identifiers have in BiGG, VMH, KEGG or MetaCyc, so a group may be only a fragment of its pathway.

1. adenosine 3',5'-bisphosphate,sulfite:oxidized-thioredoxin oxidoreductase (3'-phosphoadenosine-5'-phosphosulfate -forming) (rxn05239_c0), EC 1.8.4.8
   3-phosphoadenylylsulfate + trdrd -> Adenosine 3-5-bisphosphate + H+ + Sulfite + trdox  (cytosol)
   Genes: OJU47405.1 or OJU49850.1 or OJU53328.1

2. hydrogen-sulfide:NADP+ oxidoreductase (rxn00623_c0), EC 1.8.1.2, 1.8.2.2
   3 H2O + 3 NADP + H2S <-> 3 NADPH + 3 H+ + Sulfite  (cytosol)
   Genes: OJU41457.1 and OJU41456.1

3. H2:polysulfide oxidoreductase (rxn40203_c0), EC 1.12.98.4
   (Sulfide)n + H2 -> H2S  (cytosol)

4. rxn40040_c0
   5 H2O + 8 Cytochrome c3+ + H2S2O3 -> 2 Sulfate + 11 H+ + 8 Cytochrome c2+  (cytosol)

Genes: OJU47405.1, OJU49850.1, OJU53328.1, OJU41457.1, OJU41456.1